Pyrimidine catabolism in Odoribacter splanchnicus
Subsystem of Odoribacter_splanchnicus_1651_6_DSM_20712 (TobyL98/RP2_gutFBA), a genome-scale metabolic model of Odoribacter splanchnicus. It holds 9 reactions and 6 genes.

1. dUTP diphosphatase, EC 3.6.1.-, 3.6.1.23, 3.6.1.9
   H2O + dUTP → H+ + Diphosphate + dUMP  (cytosol)
   Genes: 709991.5.peg.2916

2. 5'-nucleotidase (dUMP), EC 3.1.3.5, 3.1.3.89
   H2O + dUMP → phosphate + Deoxyuridine  (cytosol)
   Genes: 709991.5.peg.1303 or 709991.5.peg.3605 or 709991.5.peg.3516

3. 5'-nucleotidase (dCMP), EC 3.1.3.5, 3.1.3.89
   H2O + dCMP → phosphate + Deoxycytidine  (cytosol)
   Genes: 709991.5.peg.1303 or 709991.5.peg.3605 or 709991.5.peg.3516

4. deoxycytidine deaminase, EC 3.5.4.5
   H+ + H2O + Deoxycytidine → Ammonium + Deoxyuridine  (cytosol)
   Genes: 709991.5.peg.1878

5. 5'-nucleotidase (CMP), EC 3.1.3.5, 3.1.3.91
   H2O + CMP → phosphate + Cytidine  (cytosol)
   Genes: 709991.5.peg.1303 or 709991.5.peg.3605 or 709991.5.peg.3516

6. cytidine deaminase, EC 3.5.4.5
   H+ + H2O + Cytidine → Ammonium + Uridine  (cytosol)
   Genes: 709991.5.peg.1878

7. 5'-nucleotidase (dTMP), EC 3.1.3.35, 3.1.3.5, 3.1.3.89
   H2O + dTMP → phosphate + Thymidine  (cytosol)
   Genes: 709991.5.peg.1303 or 709991.5.peg.3605 or 709991.5.peg.3516

8. P1,P4-Bis(5-nucleosyl)-tetraphosphate nucleotidohydrolase
   H2O + P1,P4-Bis(5-uridyl) tetraphosphate; UppppU ⇌ 2 H+ + UMP + UTP  (cytosol)
   Genes: 709991.5.peg.2213

9. 5'-nucleotidase (UMP), EC 3.1.3.5
   H2O + UMP → phosphate + Uridine  (cytosol)
   Genes: 709991.5.peg.1303 or 709991.5.peg.3605 or 709991.5.peg.3516